One subsystem of B_producta (DriesClose/Validation-PaRMMoSaHN), a genome-scale metabolic model of an organism or community that the file does not name: 4 reactions and 12 genes.

reaction | equation | compartment | EC | gene rule | PMID
L-Leucine:2-oxoglutarate aminotransferase | 2-Oxoglutarate + L-Leucine <-> L-Glutamate + 4MOP | cytosol | 2.6.1.42 | OCPOBL_25670 | -
L-Valine:2-oxoglutarate aminotransferase | 2-Oxoglutarate + L-Valine <-> L-Glutamate + 3-Methyl-2-oxobutanoate | cytosol | 2.6.1.42 | OCPOBL_25670 | -
L-Isoleucine:2-oxoglutarate aminotransferase | 2-Oxoglutarate + L-Isoleucine <-> L-Glutamate + 3MOP | cytosol | 2.6.1.42 | OCPOBL_25670 | -
2-oxobutanoate:ferredoxin 2-oxidoreductase (CoA-propionylating) | CoA + 2-Oxobutyrate + 2 Oxidizedferredoxin -> H+ + CO2 + Propionyl-CoA + 2 Reducedferredoxin | cytosol | 1.2.7.1, 1.2.7.2 | (OCPOBL_00450 or OCPOBL_19105 or OCPOBL_25175 or OCPOBL_28265) and (OCPOBL_00455 or OCPOBL_19100) and (OCPOBL_03960 or OCPOBL_11025 or OCPOBL_18810 or OCPOBL_26950) and OCPOBL_28275 | -

Subsystem: L-leucine degradation V (oxidative Stickland reaction)